Cardiolipin Biosynthesis CL(15:0/15:1(9Z)/16:1(9Z)/16:1(11Z)) (PW011670)

Organism: Saccharomyces cerevisiae S288C
Source: YMDB

Proteins
Probable 1-acyl-sn-glycerol-3-phosphate acyltransferase (SLC1, YDL052C, P33333); Glycerol-3-phosphate O-acyltransferase 1 (GPT1, YBL011W, P32784); Glycerol-3-phosphate O-acyltransferase 2 (GPT2, YKR067W, P36148); Lysophospholipid acyltransferase (ALE1, YOR175C, Q08548); CDP-diacylglycerol--glycerol-3-phosphate 3-phosphatidyltransferase (PGS1, YCL004W, P25578); Phosphatidate cytidylyltransferase (CDS1, YBR029C, P38221); Cardiolipin synthase (CRD1, YDL142C, Q07560); Lipase 5 (TGL5, YOR081C, Q12043); Lipase 4 (TGL4, YKR089C, P36165); Phosphatidylglycerophosphatase GEP4, mitochondrial (GEP4, YHR100C, P38812); Taz1p (N1NWI7); Cld1p (N1P9W4); Mitochondrial distribution and morphology protein 35 (MDM35, YKL053C-A, O60200); Mitochondrial distribution and morphology protein 10 (MDM10, YAL010C, P18409); Maintenance of mitochondrial morphology protein 1 (MMM1, YLL006W, P41800); Mitochondrial distribution and morphology protein 34 (MDM34, YGL219C, P53083); Phosphatidate cytidylyltransferase, mitochondrial (TAM41, YGR046W, P53230); Protein UPS1, mitochondrial (UPS1, YLR193C, Q05776); Lysophosphatidic acid:oleoyl-CoA acyltransferase 1 (LOA1, YPR139C, Q06508); Mitochondrial distribution and morphology protein 12 (MDM12, YOL009C, Q92328)

Metabolites
Coenzyme A; Glycerol 3-phosphate; Pyrophosphate; LPA(16:0/0:0); Cytidine triphosphate; Palmityl-CoA; Dihydroxyacetone phosphate; Cytidine monophosphate; NADPH; NADP; hexadec-2-enoyl-CoA; palmitoyl-CoA; hydron; water; phosphate; PA(16:0/16:1(9Z)); CL(15:0/15:1(9Z)/16:1(9Z)/16:1(11Z)); 1-MLCL(0:0/15:0/15:1(9Z)/16:1(9Z)); 2-MLCL(15:0/15:1(9Z)/16:1(9Z)/0:0); CDP-DG(15:0/15:1(9Z)); CDP-DG(16:1(9Z)/16:1(11Z)); PA(15:0/15:1(9Z)); PGP(15:0/15:1(9Z)); PG(15:0/15:1(9Z)); Glycerone phosphate

Reactions of these enzymes among the pathway's metabolites
1. PA(15:0/15:1(9Z)) + Hydrogen Ion + Cytidine triphosphate => Pyrophosphate + CDP-DG(15:0/15:1(9Z)); enzyme: Phosphatidate cytidylyltransferase (CDS1), Phosphatidate cytidylyltransferase, mitochondrial (TAM41)
2. CDP-DG(15:0/15:1(9Z)) + Glycerol 3-phosphate => PGP(15:0/15:1(9Z)) + Hydrogen Ion + Cytidine monophosphate; enzyme: CDP-diacylglycerol--glycerol-3-phosphate 3-phosphatidyltransferase (PGS1)
3. PGP(15:0/15:1(9Z)) + Water => Phosphate + PG(15:0/15:1(9Z)); enzyme: Phosphatidylglycerophosphatase GEP4, mitochondrial (GEP4)
4. PG(15:0/15:1(9Z)) + CDP-DG(16:1(9Z)/16:1(11Z)) => Cytidine monophosphate + Hydrogen Ion + CL(15:0/15:1(9Z)/16:1(9Z)/16:1(11Z)); enzyme: Cardiolipin synthase (CRD1)
5. CL(15:0/15:1(9Z)/16:1(9Z)/16:1(11Z)) => 1-MLCL(0:0/15:0/15:1(9Z)/16:1(9Z)); enzyme: Cld1p (N1P9W4)
6. 2-MLCL(15:0/15:1(9Z)/16:1(9Z)/0:0) => CL(15:0/15:1(9Z)/16:1(9Z)/16:1(11Z)); enzyme: Taz1p (N1NWI7)